Pathway: Biosynthesis of secondary metabolites - Rhizobium gallicum bv. gallicum (part 2 of 3)
KEGG pathway rga01110
Organism: Rhizobium gallicum bv. gallicum (Prokaryotes > Bacteria > Alphaproteobacteria > Rhizobium)
Projected from a reference pathway through KEGG orthologs, so not all of it need apply to this organism.

Ubiquinone biosynthesis, O2-independent, prokaryotes, chorismate (+ polyprenyl-PP) => ubiquinol (module M00989, partly present)
6. 2-Polyprenyl-6-methoxyphenol <=> 2-Methoxy-6-all-trans-polyprenyl-1,4-benzoquinol. 2-Polyprenyl-6-methoxyphenol + Prephenate + Acceptor <=> 2-Methoxy-6-all-trans-polyprenyl-1,4-benzoquinol + Phenylpyruvate + CO2 + Reduced acceptor (R13440, EC 1.97.1.15). Catalysed by 2-(all-trans-polyprenyl)phenol 6-hydroxylase (prephenate) UbiU: RGR602_PC02116; 2-(all-trans-polyprenyl)phenol 6-hydroxylase (prephenate) UbiV: RGR602_PC02117.
7. 2-Methoxy-6-all-trans-polyprenyl-1,4-benzoquinol <=> 5-Methoxy-2-methyl-3-(all-trans-polyprenyl)benzene-1,4-diol. S-Adenosyl-L-methionine + 2-Methoxy-6-all-trans-polyprenyl-1,4-benzoquinol <=> S-Adenosyl-L-homocysteine + 5-Methoxy-2-methyl-3-(all-trans-polyprenyl)benzene-1,4-diol (R09737, EC 2.1.1.201). Catalysed by demethylmenaquinone methyltransferase / 2-methoxy-6-polyprenyl-1,4-benzoquinol methylase: ubiE (RGR602_CH00377).
8. 5-Methoxy-2-methyl-3-(all-trans-polyprenyl)benzene-1,4-diol <=> 3-Demethylubiquinol. 5-Methoxy-2-methyl-3-(all-trans-polyprenyl)benzene-1,4-diol + Prephenate + Acceptor <=> 3-Demethylubiquinol + Phenylpyruvate + CO2 + Reduced acceptor (R13441, EC 1.97.1.15). Catalysed by 2-(all-trans-polyprenyl)phenol 6-hydroxylase (prephenate) UbiU: RGR602_PC02116; 2-(all-trans-polyprenyl)phenol 6-hydroxylase (prephenate) UbiV: RGR602_PC02117.
9. 3-Demethylubiquinol <=> Ubiquinol. S-Adenosyl-L-methionine + 3-Demethylubiquinol <=> S-Adenosyl-L-homocysteine + Ubiquinol (R12657, EC 2.1.1.64). Catalysed by 2-polyprenyl-6-hydroxyphenyl methylase / 3-demethylubiquinone-9 3-methyltransferase: ubiG.

Ornithine-ammonia cycle (module M00978, partly present)
1. Ammonia <=> L-Glutamine. ATP + L-Glutamate + Ammonia <=> ADP + Orthophosphate + L-Glutamine (R00253, EC 6.3.1.2). Catalysed by glutamine synthetase: glnII (RGR602_CH00205), RGR602_CH00764, RGR602_CH01240, glnA (RGR602_CH01894), RGR602_CH02538, glnT (RGR602_PC01860).
2. L-Glutamine <=> Carbamoyl phosphate. 2 ATP + L-Glutamine + HCO3- + H2O <=> 2 ADP + Orthophosphate + L-Glutamate + Carbamoyl phosphate (R00575, EC 6.3.5.5). Catalysed by carbamoyl-phosphate synthase large subunit: carB (RGR602_CH02614), RGR602_PC01066; carbamoyl-phosphate synthase small subunit: carA (RGR602_CH02605).
3. Carbamoyl phosphate <=> L-Citrulline. Carbamoyl phosphate + L-Ornithine <=> Orthophosphate + L-Citrulline (R01398, EC 2.1.3.3). Catalysed by ornithine carbamoyltransferase: argF (RGR602_CH00549).
4. L-Citrulline <=> N-(L-Arginino)succinate. ATP + L-Citrulline + L-Aspartate <=> AMP + Diphosphate + N-(L-Arginino)succinate (R01954, EC 6.3.4.5). Catalysed by argininosuccinate synthase: argG (RGR602_CH03839).
5. N-(L-Arginino)succinate <=> L-Arginine. N-(L-Arginino)succinate <=> Fumarate + L-Arginine (R01086, EC 4.3.2.1). Catalysed by argininosuccinate lyase: argH-1 (RGR602_CH03717), argH-2 (RGR602_PB00322).
6. L-Arginine <=> CO2 + Ammonia. Reaction R13308. No gene is listed for this step.

Phenylalanine biosynthesis, chorismate => phenylpyruvate => phenylalanine (module M00024, partly present)
1. Chorismate <=> Prephenate (R01715, EC 5.4.99.5). Catalysed by chorismate mutase: RGR602_CH03874.
2. Prephenate <=> Phenylpyruvate. Prephenate <=> Phenylpyruvate + H2O + CO2 (R01373, EC 4.2.1.51, 4.2.1.91). Catalysed by cyclohexadienyl dehydratase: RGR602_PC00587; prephenate dehydratase: RGR602_CH00122.
3. Phenylpyruvate <=> L-Phenylalanine. L-Phenylalanine + 2-Oxoglutarate <=> Phenylpyruvate + L-Glutamate (R00694, EC 2.6.1.1, 2.6.1.9). Catalysed by aspartate aminotransferase: aatA-1 (RGR602_CH02629), aatB (RGR602_PC00452), aatA-2 (RGR602_PC01981); histidinol-phosphate aminotransferase: hisC-1, hisC-2, hisC-3.

C10-C20 isoprenoid biosynthesis, bacteria (module M00364, partly present)
1. Dimethylallyl diphosphate + Isopentenyl diphosphate <=> Geranyl diphosphate. Dimethylallyl diphosphate + Isopentenyl diphosphate <=> Diphosphate + Geranyl diphosphate (R01658, EC 2.5.1.1). Catalysed by farnesyl diphosphate synthase: RGR602_CH03950, RGR602_PB00451.
2. Geranyl diphosphate + Isopentenyl diphosphate <=> trans,trans-Farnesyl diphosphate. Geranyl diphosphate + Isopentenyl diphosphate <=> Diphosphate + trans,trans-Farnesyl diphosphate (R02003, EC 2.5.1.10). Catalysed by farnesyl diphosphate synthase: RGR602_CH03950, RGR602_PB00451.
3. trans,trans-Farnesyl diphosphate + Isopentenyl diphosphate <=> Geranylgeranyl diphosphate. Reaction R02061. No gene is listed for this step.

Further reactions
Geranylgeranyl diphosphate <=> Prephytoene diphosphate. 2 Geranylgeranyl diphosphate <=> Diphosphate + Prephytoene diphosphate (R02065, EC 2.5.1.32). Catalysed by 15-cis-phytoene synthase: RGR602_CH01706.
Prephytoene diphosphate <=> 15-cis-Phytoene. Prephytoene diphosphate <=> Diphosphate + 15-cis-Phytoene (R04218, EC 2.5.1.32). Catalysed by 15-cis-phytoene synthase: RGR602_CH01706.
Acetyl-CoA <=> Acetoacetyl-CoA. 2 Acetyl-CoA <=> CoA + Acetoacetyl-CoA (R00238, EC 2.3.1.9). Catalysed by acetyl-CoA C-acetyltransferase: fadA (RGR602_CH00604), phbA-1 (RGR602_CH03944), phbA-2 (RGR602_PB00364), RGR602_PC01281.
(5S,6S)-6-Amino-5-hydroxycyclohexa-1,3-diene-1-carboxylate <=> (1R,6S)-6-Amino-5-oxocyclohex-2-ene-1-carboxylate (R09707, EC 5.3.3.17). Catalysed by trans-2,3-dihydro-3-hydroxyanthranilate isomerase: RGR602_CH02401, RGR602_CH03404.
D-Ribulose 1,5-bisphosphate <=> 2-Phosphoglycolate + 3-Phospho-D-glycerate. D-Ribulose 1,5-bisphosphate + Oxygen <=> 3-Phospho-D-glycerate + 2-Phosphoglycolate (R03140, EC 4.1.1.39). Catalysed by ribulose-bisphosphate carboxylase large chain: cbbL (RGR602_PC01554); ribulose-bisphosphate carboxylase small chain: cbbS (RGR602_PC01553).
2-Phosphoglycolate <=> Glycolate. 2-Phosphoglycolate + H2O <=> Glycolate + Orthophosphate (R01334, EC 3.1.3.18). Catalysed by phosphoglycolate phosphatase: RGR602_CH00902, RGR602_CH02038, gph (RGR602_CH02153).
Glycolate + Oxygen <=> Glyoxylate + Hydrogen peroxide (R00475, EC 1.1.3.15). Catalysed by glycolate dehydrogenase FAD-linked subunit: glcD (RGR602_CH00864); glycolate dehydrogenase FAD-binding subunit: glcE (RGR602_CH00865); glycolate dehydrogenase iron-sulfur subunit: glcF (RGR602_CH00866).
Hydrogen peroxide <=> Oxygen. 2 Hydrogen peroxide <=> Oxygen + 2 H2O (R00009, EC 1.11.1.6). Catalysed by catalase: katE (RGR602_CH01121).
Glycine <=> L-Serine. 5,10-Methylenetetrahydrofolate + Glycine + H2O <=> Tetrahydrofolate + L-Serine (R00945, EC 2.1.2.1). Catalysed by glycine hydroxymethyltransferase: glyA (RGR602_CH01396).
Hydroxypyruvate <=> D-Glycerate. D-Glycerate + NAD+ <=> Hydroxypyruvate + NADH + H+ (R01388, EC 1.1.1.26, 1.1.1.81). Catalysed by glyoxylate reductase: gyaR-1 (RGR602_CH00115); glyoxylate/hydroxypyruvate reductase: ghrA-1 (RGR602_CH00200), ghrA-2 (RGR602_CH00652).
Hydroxypyruvate <=> D-Glycerate. D-Glycerate + NADP+ <=> Hydroxypyruvate + NADPH + H+ (R01392, EC 1.1.1.79, 1.1.1.81). Catalysed by glyoxylate/hydroxypyruvate reductase: ghrA-1, ghrA-2.
Glycine <=> Ammonia. Glycine + Tetrahydrofolate + NAD+ <=> 5,10-Methylenetetrahydrofolate + Ammonia + CO2 + NADH + H+ (R01221, EC 1.4.1.27). Catalysed by glycine cleavage system P protein (glycine dehydrogenase): gcvP (RGR602_CH02047); dihydrolipoyl dehydrogenase: lpdA (RGR602_CH01832), RGR602_CH03803, lpdV (RGR602_PC01286); glycine cleavage system T protein (aminomethyltransferase): gcvT (RGR602_CH02045); glycine cleavage system H protein: gcvH (RGR602_CH02046).
Demethylmenaquinol <=> Menaquinol. Demethylmenaquinol + S-Adenosyl-L-methionine <=> Menaquinol + S-Adenosyl-L-homocysteine (R09736, EC 2.1.1.163). Catalysed by demethylmenaquinone methyltransferase / 2-methoxy-6-polyprenyl-1,4-benzoquinol methylase: ubiE.
2-Polyprenyl-6-methoxyphenol <=> 2-Methoxy-6-all-trans-polyprenyl-1,4-benzoquinol. 2-Polyprenyl-6-methoxyphenol + Oxygen <=> 2-Methoxy-6-all-trans-polyprenyl-1,4-benzoquinol + H2O (R12658, EC 1.14.13.-). Catalysed by 2-octaprenyl-6-methoxyphenol hydroxylase: RGR602_CH01854, RGR602_CH03894.
D-Mannose 6-phosphate <=> D-Mannose 1-phosphate (R01818, EC 5.4.2.8). Catalysed by phosphomannomutase: noeK (RGR602_CH02980).
D-Mannose 1-phosphate <=> GDP-mannose. GTP + D-Mannose 1-phosphate <=> Diphosphate + GDP-mannose (R00885, EC 2.7.7.13). Catalysed by mannose-1-phosphate guanylyltransferase: RGR602_CH02981.
L-Galactose <=> L-Galactono-1,4-lactone. L-Galactose + NAD+ <=> L-Galactono-1,4-lactone + NADH + H+ (R07675, EC 1.1.1.122). Catalysed by D-threo-aldose 1-dehydrogenase: RGR602_CH00515, RGR602_PA00081, RGR602_PA00085.
Glycine <=> 5-Aminolevulinate. Succinyl-CoA + Glycine <=> 5-Aminolevulinate + CoA + CO2 (R00830, EC 2.3.1.37). Catalysed by 5-aminolevulinate synthase: hemA-1 (RGR602_CH03766), hemA-2 (RGR602_PC02074).
Anthraniloyl-CoA <=> 2-Methylquinolin-4-ol. Anthraniloyl-CoA + 2 Malonyl-CoA <=> 2-Methylquinolin-4-ol + 3 CO2 + 3 CoA (R12049, EC 2.3.1.-). Catalysed by acyl carrier protein: acpP (RGR602_CH01339).
Indoleglycerol phosphate <=> Indole. Indoleglycerol phosphate <=> Indole + D-Glyceraldehyde 3-phosphate (R02340, EC 4.2.1.20). Catalysed by tryptophan synthase alpha chain: trpA; tryptophan synthase beta chain: trpB.
L-Methionine <=> S-Adenosyl-L-methionine. Orthophosphate + Diphosphate + S-Adenosyl-L-methionine <=> ATP + L-Methionine + H2O (R00177, EC 2.5.1.6). Catalysed by S-adenosylmethionine synthetase: metK (RGR602_CH00399).
L-Arogenate <=> L-Tyrosine. L-Arogenate + NAD+ <=> L-Tyrosine + CO2 + NADH + H+ (R00732, EC 1.3.1.43). Catalysed by cyclohexadieny/prephenate dehydrogenase: tyrC (RGR602_CH03730).
L-Arogenate <=> L-Phenylalanine. L-Arogenate <=> L-Phenylalanine + H2O + CO2 (R00691, EC 4.2.1.51, 4.2.1.91). Catalysed by cyclohexadienyl dehydratase: RGR602_PC00587; prephenate dehydratase: RGR602_CH00122.
3-Dehydroshikimate <=> 3,4-Dihydroxybenzoate. 3-Dehydroshikimate <=> 3,4-Dihydroxybenzoate + H2O (R01627, EC 4.2.1.118). Catalysed by 3-dehydroshikimate dehydratase: RGR602_PC02219.
L-Glutamate + L-Cysteine => gamma-L-Glutamyl-L-cysteine. ATP + L-Glutamate + L-Cysteine <=> ADP + Orthophosphate + gamma-L-Glutamyl-L-cysteine (R00894, EC 6.3.2.2). Catalysed by glutamate---cysteine ligase: gsh (RGR602_CH00859).
trans,trans-Farnesyl diphosphate <=> di-trans,poly-cis-Undecaprenyl diphosphate. trans,trans-Farnesyl diphosphate + 8 Isopentenyl diphosphate <=> di-trans,poly-cis-Undecaprenyl diphosphate + 8 Diphosphate (R06447, EC 2.5.1.31). Catalysed by undecaprenyl diphosphate synthase: uppS (RGR602_CH01809).
trans,trans-Farnesyl diphosphate <=> all-trans-Octaprenyl diphosphate. trans,trans-Farnesyl diphosphate + 5 Isopentenyl diphosphate <=> all-trans-Octaprenyl diphosphate + 5 Diphosphate (R09248, EC 2.5.1.90). Catalysed by octaprenyl-diphosphate synthase: ispB (RGR602_CH00936).
Acyl-carrier protein + Malonyl-CoA <=> Malonyl-[acyl-carrier protein]. Malonyl-CoA + Acyl-carrier protein <=> CoA + Malonyl-[acyl-carrier protein] (R01626, EC 2.3.1.39). Catalysed by [acyl-carrier-protein] S-malonyltransferase: fabD (RGR602_CH01337).
Acetyl-CoA <=> Malonyl-CoA. ATP + Acetyl-CoA + HCO3- <=> ADP + Orthophosphate + Malonyl-CoA (R00742, EC 6.4.1.2). Catalysed by acetyl-CoA carboxylase, biotin carboxylase subunit: accC-1 (RGR602_CH01529), accC-2 (RGR602_PC01986); acetyl-CoA carboxylase carboxyl transferase subunit alpha: accA (RGR602_CH03750); acetyl-CoA carboxylase carboxyl transferase subunit beta: accD (RGR602_CH00021); acetyl-CoA carboxylase biotin carboxyl carrier protein: accB-1 (RGR602_CH01530), accB-2 (RGR602_PC01987); acetyl-CoA/propionyl-CoA/long-chain acyl-CoA carboxylase, biotin carboxylase, biotin carboxyl carrier protein: RGR602_PC01134.
Acetaldehyde <=> Acetate. Acetaldehyde + NAD+ + H2O <=> Acetate + NADH + H+ (R00710, EC 1.2.1.3). Catalysed by aldehyde dehydrogenase (NAD+): RGR602_CH00669.
Acetate <=> Acetyl-CoA. ATP + Acetate + CoA <=> AMP + Diphosphate + Acetyl-CoA (R00235, EC 6.2.1.1). Catalysed by acetyl-CoA synthetase: acsA-1 (RGR602_CH00670), RGR602_CH03693, acsA-2 (RGR602_CH04037).
cis-beta-D-Glucosyl-2-hydroxycinnamate <=> cis-2-Hydroxycinnamate. cis-beta-D-Glucosyl-2-hydroxycinnamate + H2O <=> cis-2-Hydroxycinnamate + D-Glucose (R04998, EC 3.2.1.21). Catalysed by beta-glucosidase: bglS (RGR602_PA00153); beta-glucosidase: RGR602_CH03555.
Acetaldehyde <=> Acetate. Acetaldehyde + NADP+ + H2O <=> Acetate + NADPH + H+ (R00711, EC 1.2.1.-). Catalysed by aldehyde dehydrogenase: RGR602_PC01115.
Malonyl-CoA <=> Dodecanoyl-[acyl-carrier protein]. Malonyl-CoA + Acetyl-CoA <=> Dodecanoyl-[acyl-carrier protein] (R11671). Catalysed by 3-oxoacyl-[acyl-carrier protein] reductase: RGR602_CH01228, nodG (RGR602_CH01338), RGR602_CH02990, RGR602_CH03785, fabG-4 (RGR602_PC00081), RGR602_PC00333, RGR602_PC00889, RGR602_PC02030; enoyl-[acyl-carrier protein] reductase I: fabI-1 (RGR602_CH00149), fabI-2 (RGR602_CH00988); [acyl-carrier-protein] S-malonyltransferase: fabD.
L-Aspartate <=> Oxaloacetate. L-Aspartate + 2-Oxoglutarate <=> Oxaloacetate + L-Glutamate (R00355, EC 2.6.1.1). Catalysed by aspartate aminotransferase: aatA-1, aatB, aatA-2.
Oxaloacetate <=> Phosphoenolpyruvate. ATP + Oxaloacetate <=> ADP + Phosphoenolpyruvate + CO2 (R00341, EC 4.1.1.49). Catalysed by phosphoenolpyruvate carboxykinase (ATP): pckA (RGR602_CH00038).
Phosphoenolpyruvate + Glycerone <=> Pyruvate + Glycerone phosphate (R01012, EC 2.7.1.121). Catalysed by phosphoenolpyruvate---glycerone phosphotransferase subunit DhaK: dhaK-1 (RGR602_PA00166), dhaK-2 (RGR602_PC01090), dhaK-3 (RGR602_PC01950).
Pyruvate <=> Phosphoenolpyruvate. ATP + Pyruvate <=> ADP + Phosphoenolpyruvate (R00200, EC 2.7.1.40). Catalysed by pyruvate kinase: RGR602_CH03438.
Pyruvate <=> Acetyl-CoA. Pyruvate + CoA + NAD+ <=> Acetyl-CoA + CO2 + NADH + H+ (R00209, EC 1.2.1.104). Catalysed by pyruvate dehydrogenase E1 component subunit alpha: pdhA (RGR602_CH01827); pyruvate dehydrogenase E1 component subunit beta: pdhB (RGR602_CH01828); dihydrolipoyl dehydrogenase: lpdA, RGR602_CH03803, lpdV; pyruvate dehydrogenase E2 component (dihydrolipoyllysine-residue acetyltransferase): pdhC (RGR602_CH01829).
Sinapyl alcohol <=> Syringyl lignin (R03919, EC 1.11.1.21). Catalysed by catalase-peroxidase: katG (RGR602_PC00011).
Dopamine <=> 3,4-Dihydroxyphenylacetaldehyde. Dopamine + H2O + Oxygen <=> 3,4-Dihydroxyphenylacetaldehyde + Ammonia + Hydrogen peroxide (R04300, EC 1.4.3.4). Catalysed by monoamine oxidase: RGR602_PC00706.
L-Tyrosine <=> 3,4-Dihydroxy-L-phenylalanine. L-Tyrosine + Oxygen <=> 3,4-Dihydroxy-L-phenylalanine + H2O (R00731, EC 1.14.18.1). Catalysed by tyrosinase: RGR602_PB00026.
L-Tyrosine <=> 3-(4-Hydroxyphenyl)pyruvate. L-Tyrosine + 2-Oxoglutarate <=> 3-(4-Hydroxyphenyl)pyruvate + L-Glutamate (R00734, EC 2.6.1.1, 2.6.1.9). Catalysed by aspartate aminotransferase: aatA-1, aatB, aatA-2; histidinol-phosphate aminotransferase: hisC-1, hisC-2, hisC-3.
Tyramine <=> Dopamine. Tyramine + Oxygen + NADH + H+ <=> Dopamine + NAD+ + H2O (R02383, EC 1.14.18.1). Catalysed by tyrosinase: RGR602_PB00026.
Coniferyl alcohol <=> Guaiacyl lignin (R02596, EC 1.11.1.21). Catalysed by catalase-peroxidase: katG.
4-Coumaryl alcohol <=> p-Hydroxyphenyl lignin (R04007, EC 1.11.1.21). Catalysed by catalase-peroxidase: katG.
Dimethylallyl diphosphate <=> tRNA containing 6-isopentenyladenosine. Dimethylallyl diphosphate + tRNA adenine <=> Diphosphate + tRNA containing 6-isopentenyladenosine (R01122, EC 2.5.1.75). Catalysed by tRNA dimethylallyltransferase: miaA (RGR602_CH02441).
Dimethylallyl diphosphate <=> 1-Hydroxy-2-methyl-2-butenyl 4-diphosphate. Dimethylallyl diphosphate + 2 Oxidized ferredoxin + H2O <=> 1-Hydroxy-2-methyl-2-butenyl 4-diphosphate + 2 Reduced ferredoxin + 2 H+ (R08210, EC 1.17.7.4). Catalysed by 4-hydroxy-3-methylbut-2-en-1-yl diphosphate reductase: ispH.
Menaquinone <=> Menaquinol. Menaquinone + H+ + NADH <=> Menaquinol + NAD+ (R02964, EC 1.6.5.2). Catalysed by NAD(P)H dehydrogenase (quinone): RGR602_CH00291, RGR602_CH00748; NAD(P)H dehydrogenase (quinone): RGR602_CH02422.
Phylloquinol <=> Phylloquinone. Phylloquinone + NADH + H+ <=> Phylloquinol + NAD+ (R03816, EC 1.6.5.2). Catalysed by NAD(P)H dehydrogenase (quinone): RGR602_CH00291, RGR602_CH00748; NAD(P)H dehydrogenase (quinone): RGR602_CH02422.
Diacetyl <=> (S)-Acetoin. Diacetyl + NADH + H+ <=> (S)-Acetoin + NAD+ (R09078, EC 1.1.1.304). Catalysed by meso-butanediol dehydrogenase / (S,S)-butanediol dehydrogenase / diacetyl reductase: RGR602_PC01830; meso-butanediol dehydrogenase / (S,S)-butanediol dehydrogenase / diacetyl reductase: RGR602_PA00144.
2-Oxoglutarate <=> Succinyl-CoA. 2-Oxoglutarate + CoA + NAD+ <=> Succinyl-CoA + CO2 + NADH + H+ (R08549, EC 1.2.1.105). Catalysed by 2-oxoglutarate dehydrogenase E1 component: sucA (RGR602_CH03808); dihydrolipoyl dehydrogenase: lpdA, RGR602_CH03803, lpdV; 2-oxoglutarate dehydrogenase E2 component (dihydrolipoamide succinyltransferase): sucB (RGR602_CH03806).
L-Glutamate <=> 2-Oxoglutarate. 2 L-Glutamate + NADP+ <=> L-Glutamine + 2-Oxoglutarate + NADPH + H+ (R00114, EC 1.4.1.13). Catalysed by glutamate synthase (NADPH) large chain: gltB (RGR602_CH03464); glutamate synthase (NADPH) small chain: gltD (RGR602_CH03462).
L-Glutamate <=> L-Glutamyl 5-phosphate. ATP + L-Glutamate <=> ADP + L-Glutamyl 5-phosphate (R00239, EC 2.7.2.11). Catalysed by glutamate 5-kinase: proB (RGR602_CH03994).
L-Glutamate <=> N-Acetyl-L-glutamate. Acetyl-CoA + L-Glutamate <=> CoA + N-Acetyl-L-glutamate (R00259, EC 2.3.1.1). Catalysed by glutamate N-acetyltransferase / amino-acid N-acetyltransferase: argJ (RGR602_CH03688).
N-Acetyl-L-glutamate <=> N-Acetyl-L-glutamate 5-phosphate. ATP + N-Acetyl-L-glutamate <=> ADP + N-Acetyl-L-glutamate 5-phosphate (R02649, EC 2.7.2.8). Catalysed by acetylglutamate kinase: argB (RGR602_CH00453).
Uroporphyrinogen I <=> Coproporphyrinogen I. Uroporphyrinogen I <=> Coproporphyrinogen I + 4 CO2 (R04972, EC 4.1.1.37). Catalysed by uroporphyrinogen decarboxylase: hemE.
Heme <=> Heme O. Heme + H2O + trans,trans-Farnesyl diphosphate <=> Heme O + Diphosphate (R07411, EC 2.5.1.141). Catalysed by heme o synthase: ctaB (RGR602_CH01001).
Heme O <=> Heme A. Heme O + H2O + 2 Acceptor <=> Heme A + 2 Reduced acceptor (R07412, EC 1.17.99.9). Catalysed by heme a synthase: ctaA (RGR602_CH01432).
Heme <=> Biliverdin-IX-delta. Heme + 3 Reduced acceptor + 3 Oxygen <=> Biliverdin-IX-delta + CO + Fe2+ + 3 Acceptor + 3 H2O (R11816, EC 1.14.99.58). Catalysed by heme oxygenase (biliverdin-IX-beta and delta-forming): RGR602_CH02719.
3-Phospho-D-glycerate <=> 3-Phospho-D-glyceroyl phosphate. ATP + 3-Phospho-D-glycerate <=> ADP + 3-Phospho-D-glyceroyl phosphate (R01512, EC 2.7.2.3). Catalysed by phosphoglycerate kinase: pgk (RGR602_CH03402).
3-Phospho-D-glycerate <=> 3-Phosphonooxypyruvate. 3-Phospho-D-glycerate + NAD+ <=> 3-Phosphonooxypyruvate + NADH + H+ (R01513, EC 1.1.1.95). Catalysed by D-3-phosphoglycerate dehydrogenase / 2-oxoglutarate reductase: serA-1 (RGR602_CH03351), serA-2 (RGR602_PA00022), RGR602_PC00427.
L-Serine <=> Pyruvate. L-Serine <=> Pyruvate + Ammonia (R00220, EC 4.3.1.17, 4.3.1.19). Catalysed by L-serine dehydratase: sdaA (RGR602_CH02014); threonine dehydratase: RGR602_CH00350, ilvA (RGR602_CH01647), RGR602_CH03433, RGR602_PC01668, eutB (RGR602_PC02177).
L-Serine <=> O-Phospho-L-serine. O-Phospho-L-serine + H2O <=> L-Serine + Orthophosphate (R00582, EC 3.1.3.3). Catalysed by phosphoserine phosphatase: RGR602_CH02442.
O-Phospho-L-serine <=> 3-Phosphonooxypyruvate. O-Phospho-L-serine + 2-Oxoglutarate <=> 3-Phosphonooxypyruvate + L-Glutamate (R04173, EC 2.6.1.52). Catalysed by phosphoserine aminotransferase: serC (RGR602_CH03352).
L-Serine <=> L-Cysteine. L-Serine + Hydrogen sulfide <=> L-Cysteine + H2O (R00891, EC 4.2.1.22). Catalysed by cystathionine beta-synthase: cysK-2 (RGR602_PC00900).
L-Serine <=> L-Cystathionine. L-Serine + L-Homocysteine <=> L-Cystathionine + H2O (R01290, EC 4.2.1.22). Catalysed by cystathionine beta-synthase: cysK-2.
L-Cystathionine <=> L-Homocysteine. L-Cystathionine + H2O <=> L-Homocysteine + Ammonia + Pyruvate (R01286, EC 4.4.1.13). Catalysed by cysteine-S-conjugate beta-lyase: metC-1 (RGR602_CH01787), metC-2 (RGR602_PC00194).
L-Homocysteine <=> L-Methionine. 5-Methyltetrahydrofolate + L-Homocysteine <=> Tetrahydrofolate + L-Methionine (R00946, EC 2.1.1.13). Catalysed by 5-methyltetrahydrofolate--homocysteine methyltransferase: metH (RGR602_CH02556).
2-(2'-Methylthio)ethylmalic acid <=> 3-(2'-Methylthio)ethylmalic acid (R08620, EC 4.2.1.170). Catalysed by 3-isopropylmalate/(R)-2-methylmalate dehydratase large subunit: leuC.
2-Oxo-5-methylthiopentanoic acid <=> Homomethionine. 2-Oxo-5-methylthiopentanoic acid + L-Amino acid <=> Homomethionine + 2-Oxo acid (R08622, EC 2.6.1.-). Catalysed by branched-chain amino acid aminotransferase: RGR602_CH01118, ilvE.
D-Glycerate <=> 2-Phospho-D-glycerate. D-Glycerate + ATP <=> 2-Phospho-D-glycerate + ADP (R08572, EC 2.7.1.165). Catalysed by glycerate 2-kinase: glxK (RGR602_PC00085); glycerate 2-kinase: ttuD (RGR602_PC01278).
2-Phospho-D-glycerate <=> Phosphoenolpyruvate. 2-Phospho-D-glycerate <=> Phosphoenolpyruvate + H2O (R00658, EC 4.2.1.11). Catalysed by enolase 1/2/3: eno (RGR602_CH01825).
2-Phospho-D-glycerate <=> 3-Phospho-D-glycerate (R01518, EC 5.4.2.11). Catalysed by 2,3-bisphosphoglycerate-dependent phosphoglycerate mutase: gpmA (RGR602_CH00190).
Ammonia <=> L-Glutamine. L-Glutamine + H2O <=> L-Glutamate + Ammonia (R00256, EC 3.5.1.2, 6.3.5.5). Catalysed by glutaminase: glsA (RGR602_CH02101); carbamoyl-phosphate synthase large subunit: carB, RGR602_PC01066; carbamoyl-phosphate synthase small subunit: carA; phosphoribosylformylglycinamidine synthase subunit PurQ / glutaminase: purQ (RGR602_CH02085).
L-Proline <=> (S)-1-Pyrroline-5-carboxylate. L-Proline + NAD+ <=> (S)-1-Pyrroline-5-carboxylate + NADH + H+ (R01248, EC 1.5.1.2). Catalysed by pyrroline-5-carboxylate reductase: proC (RGR602_CH02645).
L-Proline <=> (S)-1-Pyrroline-5-carboxylate. L-Proline + NADP+ <=> (S)-1-Pyrroline-5-carboxylate + NADPH + H+ (R01251, EC 1.5.1.2). Catalysed by pyrroline-5-carboxylate reductase: proC.
L-Proline <=> (S)-1-Pyrroline-5-carboxylate. L-Proline + Quinone <=> (S)-1-Pyrroline-5-carboxylate + Hydroquinone (R01253, EC 1.5.5.2). Catalysed by RHH-type transcriptional regulator, proline utilization regulon repressor / proline dehydrogenase / delta 1-pyrroline-5-carboxylate dehydrogenase: putA (RGR602_PC01651).
ATP + Glycerol <=> ADP + sn-Glycerol 3-phosphate (R00847, EC 2.7.1.30). Catalysed by glycerol kinase: glpK-1 (RGR602_CH02753), glpK-2 (RGR602_PC01823).
ATP + Glycerone <=> ADP + Glycerone phosphate (R01011, EC 2.7.1.29). Catalysed by triose/dihydroxyacetone kinase / FAD-AMP lyase (cyclizing): RGR602_PC01096.
Links D-Glyceraldehyde and D-Glycerate. D-Glyceraldehyde + NAD+ + H2O <=> D-Glycerate + NADH + H+ (R01752, EC 1.2.1.3). Catalysed by aldehyde dehydrogenase (NAD+): RGR602_CH00669.
CDP-diacylglycerol <=> Phosphatidylserine. CDP-diacylglycerol + L-Serine <=> CMP + Phosphatidylserine (R01800, EC 2.7.8.8). Catalysed by CDP-diacylglycerol---serine O-phosphatidyltransferase: pssA (RGR602_CH01309).
Phosphatidylserine <=> Phosphatidylethanolamine. Phosphatidylserine <=> Phosphatidylethanolamine + CO2 (R02055, EC 4.1.1.65). Catalysed by phosphatidylserine decarboxylase: psd (RGR602_CH01310).
Phosphatidate <=> CDP-diacylglycerol. CTP + Phosphatidate <=> Diphosphate + CDP-diacylglycerol (R01799, EC 2.7.7.41). Catalysed by phosphatidate cytidylyltransferase: cdsA (RGR602_CH01810), RGR602_PC02373.
CDP-diacylglycerol <=> Phosphatidylcholine. CDP-diacylglycerol + Choline <=> CMP + Phosphatidylcholine (R05794, EC 2.7.8.24). Catalysed by phosphatidylcholine synthase: pcs (RGR602_CH01873).
Phosphatidate <=> 1-Acyl-sn-glycerol 3-phosphate. Phosphatidate + CoA <=> 1-Acyl-sn-glycerol 3-phosphate + Acyl-CoA (R02241, EC 2.3.1.51). Catalysed by 1-acyl-sn-glycerol-3-phosphate acyltransferase: RGR602_CH03727.
1,2-Diacyl-sn-glycerol <=> Phosphatidate. ATP + 1,2-Diacyl-sn-glycerol <=> ADP + Phosphatidate (R02240, EC 2.7.1.107). Catalysed by diacylglycerol kinase (ATP): dgkA (RGR602_CH02191).
Phosphatidylethanolamine <=> Phosphatidyl-N-methylethanolamine. S-Adenosyl-L-methionine + Phosphatidylethanolamine <=> S-Adenosyl-L-homocysteine + Phosphatidyl-N-methylethanolamine (R02056, EC 2.1.1.17). Catalysed by phosphatidylethanolamine/phosphatidyl-N-methylethanolamine N-methyltransferase: RGR602_CH00332.
Phosphatidyl-N-methylethanolamine <=> Phosphatidyl-N-dimethylethanolamine. S-Adenosyl-L-methionine + Phosphatidyl-N-methylethanolamine <=> S-Adenosyl-L-homocysteine + Phosphatidyl-N-dimethylethanolamine (R03424, EC 2.1.1.71). Catalysed by phosphatidylethanolamine/phosphatidyl-N-methylethanolamine N-methyltransferase: RGR602_CH00332.
Phosphatidyl-N-dimethylethanolamine <=> Phosphatidylcholine. S-Adenosyl-L-methionine + Phosphatidyl-N-dimethylethanolamine <=> S-Adenosyl-L-homocysteine + Phosphatidylcholine (R01320, EC 2.1.1.71). Catalysed by phosphatidylethanolamine/phosphatidyl-N-methylethanolamine N-methyltransferase: RGR602_CH00332.
ADP <=> ATP. ATP + NDP <=> ADP + Nucleoside triphosphate (R00331, EC 2.7.4.6). Catalysed by nucleoside-diphosphate kinase: ndk (RGR602_CH01356).
L-Ornithine <=> L-Glutamate 5-semialdehyde. L-Ornithine + 2-Oxoglutarate <=> L-Glutamate 5-semialdehyde + L-Glutamate (R00667, EC 2.6.1.13). Catalysed by ornithine--oxo-acid transaminase: rocD (RGR602_CH03775).
L-Glutamate 5-semialdehyde <=> L-Glutamyl 5-phosphate. L-Glutamate 5-semialdehyde + Orthophosphate + NADP+ <=> L-Glutamyl 5-phosphate + NADPH + H+ (R03313, EC 1.2.1.41). Catalysed by glutamate-5-semialdehyde dehydrogenase: proA (RGR602_CH03995).
N-Acetyl-L-glutamate 5-semialdehyde <=> N-Acetyl-L-glutamate 5-phosphate. N-Acetyl-L-glutamate 5-semialdehyde + Orthophosphate + NADP+ <=> N-Acetyl-L-glutamate 5-phosphate + NADPH + H+ (R03443, EC 1.2.1.38). Catalysed by N-acetyl-gamma-glutamyl-phosphate reductase: argC (RGR602_CH01434).
L-Ornithine <=> Putrescine. L-Ornithine <=> Putrescine + CO2 (R00670, EC 4.1.1.17). Catalysed by ornithine decarboxylase: RGR602_CH03539.
L-Ornithine <=> L-Proline. L-Ornithine <=> L-Proline + Ammonia (R00671, EC 4.3.1.12). Catalysed by ornithine cyclodeaminase: RGR602_PB00420.
sn-Glycerol 3-phosphate <=> Glycerone phosphate. sn-Glycerol 3-phosphate + NAD+ <=> Glycerone phosphate + NADH + H+ (R00842, EC 1.1.1.94). Catalysed by glycerol-3-phosphate dehydrogenase (NAD(P)+): gpsA (RGR602_CH03822).
sn-Glycerol 3-phosphate <=> Glycerone phosphate. sn-Glycerol 3-phosphate + NADP+ <=> Glycerone phosphate + NADPH + H+ (R00844, EC 1.1.1.94). Catalysed by glycerol-3-phosphate dehydrogenase (NAD(P)+): gpsA.
sn-Glycerol 3-phosphate <=> Glycerone phosphate. sn-Glycerol 3-phosphate + FAD <=> Glycerone phosphate + FADH2 (R00848, EC 1.1.5.3). Catalysed by glycerol-3-phosphate dehydrogenase: glpD-1 (RGR602_CH03630), RGR602_PC00585, RGR602_PC00610.
sn-Glycerol 3-phosphate <=> 1-Acyl-sn-glycerol 3-phosphate. Acyl phosphate + sn-Glycerol 3-phosphate <=> 1-Acyl-sn-glycerol 3-phosphate + Orthophosphate (R12241, EC 2.3.1.275). Catalysed by acyl phosphate:glycerol-3-phosphate acyltransferase: plsY (RGR602_CH01508).
